One subsystem of Path2Models BMID000000141926, a genome-scale metabolic model of Mycobacterium sp. (strain KMS): 25 reactions and 68 genes.
The model assigns no subsystems; reactions are grouped by the KEGG pathway of their KEGG reaction, so a group may be only a fragment of its pathway. Arrows are two-way because the pipeline did not curate directions.

1. butanoyl-CoA:acetyl-CoA C-butanoyltransferase, EC 2.3.1.155, 2.3.1.16, 2.3.1.9
   CoA + 3-oxohexanoyl-CoA ⇌ acetyl-CoA(4-) + butanoyl-CoA  (intracellular)
   Genes: Mkms_0251 or Mkms_1540 or Mkms_1805 or Mkms_1816 or Mkms_2836 or Mkms_3159 or Mkms_3286 or Mkms_3869 or Mkms_3938 or Mkms_4227 or Mkms_4411 or Mkms_4580 or Mkms_4724 or Mkms_4764 or Mkms_4776 or Mkms_2364 or Mkms_3814 or Mkms_4156

2. Hexanoyl-CoA:acetyl-CoA C-acyltransferase, EC 2.3.1.155, 2.3.1.16, 2.3.1.9
   CoA + 3-oxooctanoyl-CoA ⇌ acetyl-CoA(4-) + hexanoyl-CoA  (intracellular)
   Genes: Mkms_2364 or Mkms_3814 or Mkms_4156

3. Octanoyl-CoA:acetyl-CoA C-acyltransferase, EC 2.3.1.155, 2.3.1.16, 2.3.1.9
   CoA + 3-oxodecanoyl-CoA ⇌ acetyl-CoA(4-) + octanoyl-CoA(4-)  (intracellular)
   Genes: Mkms_2364 or Mkms_3814 or Mkms_4156

4. Decanoyl-CoA:acetyl-CoA C-acyltransferase, EC 2.3.1.155, 2.3.1.16, 2.3.1.9
   CoA + 3-oxolauroyl-CoA ⇌ acetyl-CoA(4-) + decanoyl-CoA  (intracellular)
   Genes: Mkms_2364 or Mkms_3814 or Mkms_4156

5. Lauroyl-CoA:acetyl-CoA C-acyltransferase, EC 2.3.1.155, 2.3.1.16, 2.3.1.9
   CoA + 3-oxotetradecanoyl-CoA ⇌ acetyl-CoA(4-) + lauroyl-CoA(4-)  (intracellular)
   Genes: Mkms_2364 or Mkms_3814 or Mkms_4156

6. myristoyl-CoA:acetylCoA C-myristoyltransferase, EC 2.3.1.155, 2.3.1.16, 2.3.1.9
   CoA + 3-oxopalmitoyl-CoA(4-) ⇌ acetyl-CoA(4-) + myristoyl-CoA(4-)  (intracellular)
   Genes: Mkms_2364 or Mkms_3814 or Mkms_4156

7. trans-Tetradec-2-enoyl-CoA reductase, EC 1.3.1.38, 1.3.1.8
   H(+) + NADPH + trans-tetradec-2-enoyl-CoA ⇌ myristoyl-CoA(4-) + NADP(+)  (intracellular)
   Genes: Mkms_0107 or Mkms_0222 or Mkms_0223 or Mkms_1627 or Mkms_1946 or Mkms_3247 or Mkms_3498 or Mkms_3808 or Mkms_3813 or Mkms_3817 or Mkms_4154 or Mkms_4391

8. hexadecanoyl-CoA:NADP+ trans-2-oxidoreductase, EC 1.3.1.38, 1.3.1.8
   H(+) + (E)-hexadec-2-enoyl-CoA + NADPH ⇌ NADP(+) + palmitoyl-CoA  (intracellular)
   Genes: Mkms_0107 or Mkms_0222 or Mkms_0223 or Mkms_1627 or Mkms_1946 or Mkms_3247 or Mkms_3498 or Mkms_3808 or Mkms_3813 or Mkms_3817 or Mkms_4154 or Mkms_4391

9. trans-Dodec-2-enoyl-CoA reductase, EC 1.3.1.38, 1.3.1.8
   H(+) + NADPH + trans-dodec-2-enoyl-CoA(4-) ⇌ lauroyl-CoA(4-) + NADP(+)  (intracellular)
   Genes: Mkms_0107 or Mkms_0222 or Mkms_0223 or Mkms_1627 or Mkms_1946 or Mkms_3247 or Mkms_3498 or Mkms_3808 or Mkms_3813 or Mkms_3817 or Mkms_4154 or Mkms_4391

10. trans-Dec-2-enoyl-CoA reductase, EC 1.3.1.38, 1.3.1.8
   H(+) + trans-dec-2-enoyl-CoA + NADPH ⇌ decanoyl-CoA + NADP(+)  (intracellular)
   Genes: Mkms_0107 or Mkms_0222 or Mkms_0223 or Mkms_1627 or Mkms_1946 or Mkms_3247 or Mkms_3498 or Mkms_3808 or Mkms_3813 or Mkms_3817 or Mkms_4154 or Mkms_4391

11. trans-Oct-2-enoyl-CoA reductase, EC 1.3.1.38, 1.3.1.8
   H(+) + NADPH + trans-oct-2-enoyl-CoA ⇌ octanoyl-CoA(4-) + NADP(+)  (intracellular)
   Genes: Mkms_0107 or Mkms_0222 or Mkms_0223 or Mkms_1627 or Mkms_1946 or Mkms_3247 or Mkms_3498 or Mkms_3808 or Mkms_3813 or Mkms_3817 or Mkms_4154 or Mkms_4391

12. trans-Hex-2-enoyl-CoA reductase, EC 1.3.1.38, 1.3.1.8
   H(+) + NADPH + trans-hex-2-enoyl-CoA ⇌ NADP(+) + hexanoyl-CoA  (intracellular)
   Genes: Mkms_0107 or Mkms_0191 or Mkms_0222 or Mkms_0223 or Mkms_1627 or Mkms_1946 or Mkms_3247 or Mkms_3498 or Mkms_3808 or Mkms_3813 or Mkms_3817 or Mkms_4154 or Mkms_4391

13. Palmitoyl-CoA hydrolase, EC 3.1.2.2, 3.1.2.22
   H2O + palmitoyl-CoA ⇌ H(+) + palmitate + CoA  (intracellular)
   Genes: Mkms_2296 or Mkms_3100 or Mkms_3344 or Mkms_3675

14. (S)-hydroxyhexanoyl-CoA:NAD+ oxidoreductase, EC 1.1.1.211, 1.1.1.35
   H(+) + NADH(2-) + 3-oxohexanoyl-CoA ⇌ (S)-3-hydroxyhexanoyl-CoA + NAD(+)  (intracellular)
   Genes: Mkms_4579

15. (S)-Hydroxyhexanoyl-CoA hydro-lyase, EC 4.2.1.-, 4.2.1.17, 4.2.1.74
   H2O + trans-hex-2-enoyl-CoA ⇌ (S)-3-hydroxyhexanoyl-CoA  (intracellular)
   Genes: Mkms_0628 or Mkms_0928 or Mkms_0994 or Mkms_0996 or Mkms_1818 or Mkms_1905 or Mkms_2134 or Mkms_2490 or Mkms_3696 or Mkms_4145 or Mkms_4230 or Mkms_4231 or Mkms_4395 or Mkms_4486 or Mkms_4518 or Mkms_4579 or Mkms_4695 or Mkms_4716 or Mkms_4769 or Mkms_5074

16. (S)-hydroxyoctanoyl-CoA:NAD+ oxidoreductase, EC 1.1.1.211, 1.1.1.35
   H(+) + NADH(2-) + 3-oxooctanoyl-CoA ⇌ (S)-3-hydroxyoctanoyl-CoA + NAD(+)  (intracellular)
   Genes: Mkms_4579

17. (S)-Hydroxyoctanoyl-CoA hydro-lyase, EC 4.2.1.17, 4.2.1.74
   H2O + trans-oct-2-enoyl-CoA ⇌ (S)-3-hydroxyoctanoyl-CoA  (intracellular)
   Genes: Mkms_0628 or Mkms_0928 or Mkms_0994 or Mkms_0996 or Mkms_1818 or Mkms_1905 or Mkms_2134 or Mkms_2490 or Mkms_3696 or Mkms_4145 or Mkms_4230 or Mkms_4231 or Mkms_4395 or Mkms_4486 or Mkms_4518 or Mkms_4579 or Mkms_4695 or Mkms_4716 or Mkms_4769 or Mkms_5074

18. (S)-hydroxydecanoyl-CoA:NAD+ oxidoreductase, EC 1.1.1.211, 1.1.1.35
   H(+) + NADH(2-) + 3-oxodecanoyl-CoA ⇌ (S)-3-hydroxydecanoyl-CoA + NAD(+)  (intracellular)
   Genes: Mkms_4579

19. (S)-Hydroxydecanoyl-CoA hydro-lyase, EC 4.2.1.17, 4.2.1.74
   H2O + trans-dec-2-enoyl-CoA ⇌ (S)-3-hydroxydecanoyl-CoA  (intracellular)
   Genes: Mkms_0628 or Mkms_0928 or Mkms_0994 or Mkms_0996 or Mkms_1818 or Mkms_1905 or Mkms_2134 or Mkms_2490 or Mkms_3696 or Mkms_4145 or Mkms_4230 or Mkms_4231 or Mkms_4395 or Mkms_4486 or Mkms_4518 or Mkms_4579 or Mkms_4695 or Mkms_4716 or Mkms_4769 or Mkms_5074 or MetaCyc_GH4X_190_MONOMER or MetaCyc_GH4X_1822_MONOMER or MetaCyc_GH4X_1823_MONOMER or MetaCyc_GH4X_1824_MONOMER or MetaCyc_GH4X_1826_MONOMER or MetaCyc_GH4X_1956_MONOMER or MetaCyc_GH4X_2726_MONOMER or MetaCyc_GH4X_2821_MONOMER or MetaCyc_GH4X_3295_MONOMER or MetaCyc_GH4X_3642_MONOMER or MetaCyc_GH4X_3870_MONOMER or MetaCyc_GH4X_3926_MONOMER or MetaCyc_GH4X_4529_MONOMER

20. (S)-3-hydroxydodecanoyl-CoA:NAD+ oxidoreductase, EC 1.1.1.211, 1.1.1.35
   H(+) + NADH(2-) + 3-oxolauroyl-CoA ⇌ (S)-3-hydroxylauroyl-CoA + NAD(+)  (intracellular)
   Genes: Mkms_4579

21. (S)-3-Hydroxydodecanoyl-CoA hydro-lyase, EC 4.2.1.17, 4.2.1.74
   H2O + trans-dodec-2-enoyl-CoA(4-) ⇌ (S)-3-hydroxylauroyl-CoA  (intracellular)
   Genes: Mkms_0628 or Mkms_0928 or Mkms_0994 or Mkms_0996 or Mkms_1818 or Mkms_1905 or Mkms_2134 or Mkms_2490 or Mkms_3696 or Mkms_4145 or Mkms_4230 or Mkms_4231 or Mkms_4395 or Mkms_4486 or Mkms_4518 or Mkms_4579 or Mkms_4695 or Mkms_4716 or Mkms_4769 or Mkms_5074

22. (S)-3-Hydroxytetradecanoyl-CoA:NAD+ oxidoreductase, EC 1.1.1.211, 1.1.1.35
   H(+) + NADH(2-) + 3-oxotetradecanoyl-CoA ⇌ (S)-3-hydroxytetradecanoyl-CoA + NAD(+)  (intracellular)
   Genes: Mkms_4579

23. (S)-3-Hydroxytetradecanoyl-CoA hydro-lyase, EC 4.2.1.17, 4.2.1.74
   H2O + trans-tetradec-2-enoyl-CoA ⇌ (S)-3-hydroxytetradecanoyl-CoA  (intracellular)
   Genes: Mkms_0628 or Mkms_0928 or Mkms_0994 or Mkms_0996 or Mkms_1818 or Mkms_1905 or Mkms_2134 or Mkms_2490 or Mkms_3696 or Mkms_4145 or Mkms_4230 or Mkms_4231 or Mkms_4395 or Mkms_4486 or Mkms_4518 or Mkms_4579 or Mkms_4695 or Mkms_4716 or Mkms_4769 or Mkms_5074

24. (S)-3-Hydroxyhexadecanoyl-CoA:NAD+ oxidoreductase, EC 1.1.1.211, 1.1.1.35
   H(+) + NADH(2-) + 3-oxopalmitoyl-CoA(4-) ⇌ NAD(+) + (S)-3-hydroxypalmitoyl-CoA  (intracellular)
   Genes: Mkms_4579

25. (S)-3-Hydroxyhexadecanoyl-CoA hydro-lyase, EC 4.2.1.17, 4.2.1.74
   H2O + (E)-hexadec-2-enoyl-CoA ⇌ (S)-3-hydroxypalmitoyl-CoA  (intracellular)
   Genes: Mkms_0628 or Mkms_0928 or Mkms_0994 or Mkms_0996 or Mkms_1818 or Mkms_1905 or Mkms_2134 or Mkms_2490 or Mkms_3696 or Mkms_4145 or Mkms_4230 or Mkms_4231 or Mkms_4395 or Mkms_4486 or Mkms_4518 or Mkms_4579 or Mkms_4695 or Mkms_4716 or Mkms_4769 or Mkms_5074

Genes: Mkms_0251, Mkms_1540, Mkms_1805, Mkms_1816, Mkms_2836, Mkms_3159, Mkms_3286, Mkms_3869, Mkms_3938, Mkms_4227, Mkms_4411, Mkms_4580, Mkms_4724, Mkms_4764, Mkms_4776, Mkms_2364, Mkms_3814, Mkms_4156, Mkms_4579, Mkms_0628, Mkms_0928, Mkms_0994, Mkms_0996, Mkms_1818, Mkms_1905, Mkms_2134, Mkms_2490, Mkms_3696, Mkms_4145, Mkms_4230, Mkms_4231, Mkms_4395, Mkms_4486, Mkms_4518, Mkms_4695, Mkms_4716, Mkms_4769, Mkms_5074, MetaCyc_GH4X_190_MONOMER, MetaCyc_GH4X_1822_MONOMER, MetaCyc_GH4X_1823_MONOMER, MetaCyc_GH4X_1824_MONOMER, MetaCyc_GH4X_1826_MONOMER, MetaCyc_GH4X_1956_MONOMER, MetaCyc_GH4X_2726_MONOMER, MetaCyc_GH4X_2821_MONOMER, MetaCyc_GH4X_3295_MONOMER, MetaCyc_GH4X_3642_MONOMER, MetaCyc_GH4X_3870_MONOMER, MetaCyc_GH4X_3926_MONOMER, MetaCyc_GH4X_4529_MONOMER, Mkms_2296, Mkms_3100, Mkms_3344, Mkms_3675, Mkms_0107, Mkms_0222, Mkms_0223, Mkms_1627, Mkms_1946, Mkms_3247, Mkms_3498, Mkms_3808, Mkms_3813, Mkms_3817, Mkms_4154, Mkms_4391, Mkms_0191

Subsystem: Fatty acid elongation